Pathway: Other glycan degradation - Lacticaseibacillus rhamnosus Lc 705
KEGG pathway lrl00511
Organism: Lacticaseibacillus rhamnosus Lc 705 (Prokaryotes > Bacteria > Bacilli > Lacticaseibacillus)
Genes are placed on KEGG's reference pathway by orthology. The organism may not use every step.
Class: Metabolism > Glycan biosynthesis and metabolism

[Genes]
* ebgA (LC705_p00049): Beta-galactosidase (GH42) [K01190; EC 3.2.1.23]
* lacZ (LC705_p00050): Beta-galactosidase small subunit [K01190; EC 3.2.1.23]
* LC705_01855: Alpha-L-fucosidase (GH29) [K01206; EC 3.2.1.51]
* LC705_02745: Alpha-L-fucosidase (GH29) [K01206; EC 3.2.1.51]
* asnA (LC705_02741): Asparaginase [K01444; EC 3.5.1.26]
* srfJ (LC705_00049): O-Glycosyl hydrolase [K01201; EC 3.2.1.45]
